SRR9205586.asm1 (Gibbons-Lab/2021_microbiome_course_data): Metabolite Repair
Organism: an organism or community that the file does not name
8 reactions and 2 genes.
The model file names no subsystems; reactions are grouped by the subsystem or pathway that their identifiers have in BiGG, VMH, KEGG or MetaCyc, so a group may be only a fragment of its pathway.

1. NADH hydratase (NADHHR)
   H2O + Nicotinamide adenine dinucleotide - reduced -> (R)-NADHX  (cytosol)
   Genes: k141_42_28 (can also be spontaneous)

2. NADHX epimerase (NADHXE)
   Adenosine 5'-(3-{5-[(2S)-5-carbamoyl-2-hydroxy-3,4-dihydropyridin-1-yl]-5-deoxy-?-D-ribofuranosyl} dihydrogen diphosphate) <-> (R)-NADHX  (cytosol)
   Genes: k141_67_62

3. NADH hydratase (NADHHS)
   H2O + Nicotinamide adenine dinucleotide - reduced -> Adenosine 5'-(3-{5-[(2S)-5-carbamoyl-2-hydroxy-3,4-dihydropyridin-1-yl]-5-deoxy-?-D-ribofuranosyl} dihydrogen diphosphate)  (cytosol)
   Genes: k141_42_28 (can also be spontaneous)

4. NADHX dehydratase (NADHXD)
   ADP + Adenosine 5'-(3-{5-[(2S)-5-carbamoyl-2-hydroxy-3,4-dihydropyridin-1-yl]-5-deoxy-?-D-ribofuranosyl} dihydrogen diphosphate) -> AMP + H+ + Nicotinamide adenine dinucleotide - reduced + Phosphate  (cytosol)
   Genes: k141_67_62

5. NADPH hydratase (NADPHHR)
   H2O + Nicotinamide adenine dinucleotide phosphate - reduced -> (R)-NADPHX  (cytosol)
   Genes: k141_42_28 (can also be spontaneous)

6. NADPHX epimerase (NADPHXE)
   (R)-NADPHX <-> (S)-NADPHX  (cytosol)
   Genes: k141_67_62

7. NADPHX dehydratase (NADPHXD)
   ADP + (S)-NADPHX -> AMP + H+ + Nicotinamide adenine dinucleotide phosphate - reduced + Phosphate  (cytosol)
   Genes: k141_67_62

8. NADPH hydratase (NADPHHS)
   H2O + Nicotinamide adenine dinucleotide phosphate - reduced -> (S)-NADPHX  (cytosol)
   Genes: k141_42_28 (can also be spontaneous)